Galactose Metabolism (SMP0413430)

Organism: Escherichia coli 042
Category: Metabolite Pathway / Metabolic

Description
Galactose can be synthesized through two pathways: melibiose degradation involving an alpha galactosidase and lactose degradation involving a beta galactosidase. Melibiose is first transported inside the cell through the melibiose:Li+/Na+/H+ symporter. Once inside the cell, melibiose is degraded through alpha galactosidase into an alpha-D-galactose and a beta-D-glucose. The beta-D-glucose is phosphorylated by a glucokinase to produce a beta-D-glucose-6-phosphate which can spontaneously be turned into a alpha D glucose 6 phosphate. This alpha D-glucose-6-phosphate is metabolized into a glucose -1-phosphate through a phosphoglucomutase-1. The glucose -1-phosphate is transformed into a uridine diphosphate glucose through UTP--glucose-1-phosphate uridylyltransferase. The product, uridine diphosphate glucose, can undergo a reversible reaction in which it can be turned into uridine diphosphategalactose through an UDP-glucose 4-epimerase. Galactose can also be produced by lactose degradation involving a lactose permease to uptake lactose from the environment and a beta-galactosidase to turn lactose into Beta-D-galactose. Beta-D-galactose can also be uptaken from the environment through a galactose proton symporter. Galactose is degraded through the following process: Beta-D-galactose is introduced into the cytoplasm through a galactose proton symporter, or it can be synthesized from an alpha lactose that is introduced into the cytoplasm through a lactose permease. Alpha lactose interacts with water through a beta-galactosidase resulting in a beta-D-glucose and beta-D-galactose. Beta-D-galactose is isomerized into D-galactose. D-Galactose undergoes phosphorylation through a galactokinase, hence producing galactose 1 phosphate. On the other side of the pathway, a gluose-1-phosphate (product of the interaction of alpha-D-glucose 6-phosphate with a phosphoglucomutase resulting in a alpha-D-glucose-1-phosphate, an isomer of Glucose 1-phosphate, or an isomer of Beta-D-glucose 1-phosphate) interacts with UTP and a hydrogen ion in order to produce a uridine diphosphate glucose. This is followed by the interaction of galactose-1-phosphate with an established amount of uridine diphosphate glucose through a galactose-1-phosphate uridylyltransferase, which in turn output a glucose-1-phosphate and a uridine diphosphate galactose. The glucose -1-phosphate is transformed into a uridine diphosphate glucose through UTP--glucose-1-phosphate uridylyltransferase. The product, uridine diphosphate glucose, can undergo a reversible reaction in which it can be turned into uridine diphosphategalactose through an UDP-glucose 4-epimerase, and so the cycle can keep going as long as more lactose or galactose is imported into the cell

References
PMID 3158881, PMID 8905232, PMID 9278503, PMID 6313347, PMID 17126292, PMID 9097039, PMID 16738553, PMID 1530890